benzoyl-CoA degradation I (aerobic) in Klebsiella variicola
Subsystem of Klebsiella_variicola_Metacyc (JunGeng/Microbiota-D3), a genome-scale metabolic model of Klebsiella variicola. It holds 3 reactions and 4 genes.

reaction | equation | compartment | EC | gene rule | PMID
3-hydroxyadipyl-CoA dehydrogenase | (3S)-hydroxyadipyl-CoA + NAD+ <=> 3-oxoadipyl-CoA + NADH + H+ | system | 1.1.1.35 | WP_032730989.1 | 20660314
beta-ketoadipyl-CoA thiolase;3-oxoadipyl-CoA thiolase;beta-ketoadipyl CoA thiolase;succinyl-CoA:acetyl-CoA C-succinyltransferase | 3-oxoadipyl-CoA + CoA => acetyl-CoA + succinyl-CoA | system | 2.3.1.174 | WP_022064755.1 or WP_040968470.1 | -
2,3-dehydroadipyl-CoA hydratase | (3S)-hydroxyadipyl-CoA <=> trans-2,3-dehydroadipyl-coA + H2O | system | 4.2.1.17 | WP_040968453.1 | -